C4 photosynthetic carbon assimilation cycle, PEPCK type in an organism or community that the file does not name
Subsystem of Ectocarpus_Saccharina_orthofinder (natJimenez/eukaryo_methods), a genome-scale metabolic model of an organism or community that the file does not name. It holds 9 reactions and 20 genes.

1. glutamate-pyruvate aminotransferase
   2-oxoglutarate + L-alanine <=> L-glutamate + pyruvate  (cytosol)
   Genes: (CBJ25743.1) or (CBJ31990.1)

2. aspartate transaminase
   L-aspartate + 2-oxoglutarate <=> L-glutamate + oxaloacetate  (cytosol)
   Genes: (CBN75546.1) or (CBJ48382.1) or (CBJ31983.1) or (CBJ48835.1) or (CBJ30455.1)

3. aspartate aminotransferase
   L-aspartate + 2-oxoglutarate <=> L-glutamate + oxaloacetate  (cytosol)
   Genes: (CBN75546.1) or (CBJ48382.1) or (CBJ31983.1) or (CBJ48835.1) or (CBJ30455.1)

4. alanine transaminase
   2-oxoglutarate + L-alanine <=> L-glutamate + pyruvate  (cytosol)
   Genes: (CBJ25743.1) or (CBJ31990.1)

5. pyruvate phosphate dikinase
   phosphate + pyruvate + ATP <=> H+ + phosphoenolpyruvate + AMP + diphosphate  (cytosol)
   Genes: CBN74442.1

6. malate dehydrogenase (NADP+)
   oxaloacetate + H+ + NADPH => NADP+ + (S)-malate  (cytosol)
   Genes: CBN78787.1

7. malate dehydrogenase
   (S)-malate + NADP+ => CO2 + NADPH + pyruvate  (cytosol)
   Genes: (CBJ33819.1) or (CBN77656.1 and CBN77654.1) or (CBJ25596.1)

8. phosphoenolpyruvate carboxykinase (ATP)
   oxaloacetate + ATP => CO2 + phosphoenolpyruvate + ADP  (cytosol)
   Genes: CBJ26625.1

9. carbonate dehydratase
   hydrogencarbonate + H+ <=> H2O + CO2  (cytosol)
   Genes: (CBN76072.1) or (CBN79571.1) or (CBN76519.1) or (CBJ49068.1) or (CBN75766.1) or (CBN77745.1) or (CBN76519.1)